AGORA2 Staphylococcus aureus M1374, a genome-scale metabolic model of Staphylococcus aureus M1374: subsystems with one or two reactions

1. Salicylate hydroxylase (EC 1.14.13.1)
   1-Hydroxy-2-naphthoate + 2 H+ + NADH + O2 → 1,2-Naphthalenediol + CO2 + H2O + NAD+  (cytosol)
   Genes: WWO_RS15310
2. salicylate,NADH:oxygen oxidoreductase (1-hydroxylating, decarboxylating), EC 1.14.13.1
   H+ + NADH + O2 + Salicylic acid, o-Hydroxybenzoic acid → Catechol + CO2 + H2O + NAD+  (cytosol)
   Genes: WWO_RS15310
Subsystem: Polycyclic aromatic hydrocarbon degradation

1. 4-oxalocrotonate tautomerase, EC 5.3.2.6
   2-Hydroxymuconate ⇌ 4-Oxalocrotonate  (cytosol)
   Genes: WWO_RS10360
Subsystem: Benzoate degradation

1. 4-Hydroxy-L-threonine synthase, EC 4.2.3.1
   H2O + O-Phospho-4-hydroxy-L-threonine → 4-Hydroxy-L-threonine + phosphate  (cytosol)
   Genes: WWO_RS10200
2. Pyridoxine biosynthesis glutamine amidotransferase, EC 2.4.2.-
   Glyceraldehyde 3-phosphate + L-glutamine + D-ribulose 5-phosphate(2-) → L-glutamate + 3 H2O + H+ + phosphate + Pyridoxal 5-phosphate  (cytosol)
   Genes: WWO_RS06420 or WWO_RS06415
Subsystem: Vitamin B6 metabolism

1. 4-Nitrophenyl phosphate phosphohydrolase, EC 3.1.3.1, 3.1.3.2, 3.1.3.41
   4-nitrophenyl phosphate(2-) + H2O → H+ + phosphate + 4-Hydroxynitrobenzene, p-Nitrophenol  (cytosol)
   Genes: WWO_RS16905
2. Acylamide aminohydrolase, EC 3.5.1.4
   Benzamide + H2O → benzoate + Ammonium  (cytosol)
   Genes: WWO_RS13960
Subsystem: Aminobenzoate degradation

1. D-arabino-3-Hexulose 6-phosphate formaldehyde-lyase, EC 4.1.2.43
   formaldehyde + D-ribulose 5-phosphate(2-) ⇌ D-arabino-6-Phospho-hex-3-ulose  (cytosol)
   Genes: WWO_RS06670
2. 6-phospho-3-hexuloisomerase, EC 5.3.1.27
   D-arabino-6-Phospho-hex-3-ulose ⇌ D-Fructose 6-phosphate  (cytosol)
   Genes: WWO_RS06675
Subsystem: Methane metabolism

1. Cytochrome Cbb3 oxidase (Ubiquinol), EC 1.10.3.10
   4 H+ [cytosol] + 0.5 O2 [cytosol] + Ubiquinol-8 [cytosol] → H2O [cytosol] + 4 H+ [extracellular space] + Ubiquinone-8 [cytosol]
   Genes: 1169275.3.924_10.peg or 1169275.3.925_9.peg or 1169275.3.926_11.peg or 1169275.3.927_12.peg
2. Inorganic Diphosphatase, EC 3.6.1.1
   H2O + Diphosphate → H+ + 2 phosphate  (cytosol)
   Genes: WWO_RS13515
Subsystem: Oxidative phosphorylation

1. glutamyl-tRNA reductase, EC 1.2.1.70
   L-Glutamyl-tRNA(Glu) + H+ + NADPH → L-Glutamate 1-semialdehyde + NADP+ + tRNA (Glu)  (cytosol)
   Genes: WWO_RS11860
2. Glutamyl-tRNA synthetase, EC 6.1.1.17
   ATP + L-glutamate + tRNA (Glu) → AMP + L-Glutamyl-tRNA(Glu) + Diphosphate  (cytosol)
   Genes: WWO_RS06460
Subsystem: tRNA Charging

1. Carboxylic Acid Dissociation, EC 4.2.1.1
   CO2 + H2O ⇌ H+ + Bicarbonate  (cytosol)
Subsystem: Miscellaneous

1. Cystathionine Gamma-Lyase, EC 4.4.1.1
   H2O + selenomethionine ⇌ 2-Oxobutanoate + Methaneselenol + Ammonium  (cytosol)
   Genes: 1169275.3.379.peg
Subsystem: Selenoamino acid metabolism

1. isochorismatase, EC 3.3.2.1
   H2O + Isochorismate → 2,3-Dihydro-2,3-dihydroxybenzoate + Pyruvate  (cytosol)
   Genes: WWO_RS16995
Subsystem: Biosynthesis of siderophore group nonribosomal peptides

1. nitric oxide dioxygenase, EC 1.14.12.17
   NADH + 2 Nitric oxide + 2 O2 → H+ + NAD+ + 2 Nitrate  (cytosol)
   Genes: 1169275.3.183_88.peg
2. nitric oxide dioxygenase, EC 1.14.12.17
   NADPH + 2 Nitric oxide + 2 O2 → H+ + NADP+ + 2 Nitrate  (cytosol)
   Genes: 1169275.3.183_88.peg
Subsystem: Nitrogen metabolism

1. RE1944, EC 2.3.1.65
   ATP + Lipoate ⇌ lipoyl-AMP(1-) + Diphosphate  (cytosol)
   Genes: WWO_RS08700 or WWO_RS05400
Subsystem: Lipoate metabolism

1. sulfite reductase (NADPH2), EC 1.8.1.2
   5 H+ + 3 NADPH + Sulfite → 3 H2O + Hydrogen sulfide + 3 NADP+  (cytosol)
   Genes: 1169275.3.2517_15.peg
2. Thioredoxin reductase (EC 1.8.1.9)
   H+ + NADPH + Oxidized thioredoxin ⇌ NADP+ + Reduced thioredoxin  (cytosol)
   Genes: WWO_RS07625 or WWO_RS15645 or WWO_RS10920
Subsystem: Sulfur metabolism

1. Peptide-methionine thioredoxin-disulfide S-oxidoreductase
   H2O + Peptide-L-methionine + Oxidized thioredoxin ⇌ Peptide-L-methionine (R)-S-oxide + Reduced thioredoxin  (cytosol)
   Genes: WWO_RS10660
Subsystem: Others